Membrane bioenergetics in an organism or community that the file does not name
Subsystem of universe_bacteria (cdanielmachado/carveme), a genome-scale metabolic model of an organism or community that the file does not name. It holds 6 reactions.
The model file names no subsystems; reactions are grouped by the subsystem or pathway that their identifiers have in BiGG, VMH, KEGG or MetaCyc, so a group may be only a fragment of its pathway.

1. FMN reductase  NADPH dependent (FMNRy)
   FMN C17H19N4O9P + H+ + NADPH -> Flavin mononucleotide reduced C17H21N4O9P + NADP+  (cytosol)
   MetaNetX MNXR99608

2. Heme O synthase (HEMEOS_1), EC 2.5.1.-
   Farnesyl diphosphate + H2O + Protoheme -> Heme O C49H56FeN4O5 + Diphosphate  (cytosol)
   Rhea 28070, 28071; KEGG R07411; MetaNetX MNXR100596

3. Menaquinol oxidase  71 protons (CYTB_B2)
   2 H+ [cytosol] + Menaquinol 7 [cytosol] + 0.5 O2 [cytosol] -> H2O [cytosol] + 2 H+ [extracellular space] + Menaquinone 7 [cytosol]
   MetaNetX MNXR97037

4. NADH dehydrogenase  Menaquinone 7  no proton (NADH4)
   H+ + Menaquinone 7 + NADH -> Menaquinol 7 + NAD+  (cytosol)
   Rhea 35559, 35560; MetaNetX MNXR101871

5. Menauinol oxidase  72 protons (CYTB_B3)
   4 H+ [cytosol] + Menaquinol 7 [cytosol] + 0.5 O2 [cytosol] -> H2O [cytosol] + 4 H+ [extracellular space] + Menaquinone 7 [cytosol]
   MetaNetX MNXR97038

6. Nitrate reductase (NTR3B)
   2 H+ [cytosol] + Menaquinol 7 [cytosol] + Nitrate [cytosol] -> H2O [cytosol] + 2 H+ [extracellular space] + Menaquinone 7 [cytosol] + Nitrite [cytosol]
   MetaNetX MNXR102059